AGORA2 Salmonella enterica subsp enterica serovar Agona str 56 O 08: Reactions with no subsystem
Organism: Salmonella enterica subsp enterica serovar Agona str 56 O 08
32 reactions and 22 genes.

reaction | equation | compartment | EC | gene rule | PMID
ATP synthase (four protons for one ATP), periplasmatic | ADP [cytosol] + 4 H+ [periplasm] + phosphate [cytosol] → ATP [cytosol] + H2O [cytosol] + 3 H+ [cytosol] | several | - | - | -
cytochrome oxidase bd (ubiquinol-8: 2 protons), periplasmatic | 2 H+ [cytosol] + 0.5 O2 [cytosol] + Ubiquinol-8 [cytosol] → H2O [cytosol] + 2 H+ [periplasm] + Ubiquinone-8 [cytosol] | several | - | - | -
formate dehydrogenase (quinone-8: 2 protons), periplasmatic | Formate [cytosol] + 3 H+ [cytosol] + Ubiquinone-8 [cytosol] → CO2 [cytosol] + 2 H+ [periplasm] + Ubiquinol-8 [cytosol] | several | - | - | -
Fe2 NAD oxidoreductase | 2 Fe2+ + H+ + NAD+ ⇌ 2 Fe3+ + NADH | cytosol | - | SA56_RS17765 | -
bio1 | 0.0079397 10-Formyltetrahydrofolate + 0.0079397 2-Demethylmenaquinone 8 + 0.0079397 5-Methyltetrahydrofolate + 0.0079397 acyl carrier protein + 0.0018061 Peptidoglycan polymer (n subunits) + 0.0079397 Adenosylcobalamin + 0.26756 L-alanine + 0.0079397 S-Adenosyl-L-methionine + 0.1934 L-arginine + 0.14833 L-asparagine + 0.14833 L-aspartate + 41.2914 ATP + 0.0079397 calcium(2+) + 0.0079397 Chloride + 0.0085871 cardiolipin (tetraoctadecanoyl, n-C18:0) + 0.0085871 cardiolipin (14-methyl-hexadecanoyl, anteiso-C17) + 0.0085871 cardiolipin (15-methyl-hexadecanoyl, iso-C17) + 0.0079397 CoA + 0.0079397 Co2+ + 0.025039 core oligosaccharide lipid A + 0.026124 CTP + 0.0079397 Cu2+ + 0.056954 L-cysteine + 0.012872 dATP + 0.014001 dCTP + 0.014001 dGTP + DNA replication + 0.02504 dTDP-L-rhamnose + 0.012872 dTTP + 0.0079397 FAD + 0.0079397 Fe2+ + 0.0079397 Fe3+ + 0.261 L-glutamine + 0.261 L-glutamate + 0.40933 Glycine + 0.0079397 Reduced glutathione + 0.042403 GTP + 41.257 H+ + 0.081948 L-histidine + 0.27043 L-isoleucine + 0.0079397 potassium + 0.02504 KDO(2)-lipid IV(A) with laurate + 0.34746 L-leucine + 0.3237 L-lysine + 0.1135 L-methionine + 0.0079397 magnesium + 0.0079397 Mn2+ + 0.0079397 Menaquinone 8 + 0.0079397 NAD+ + 0.0079397 NADP+ + 0.0085871 phosphatidylethanolamine (dioctadecanoyl, n-C18:0) + 0.0085871 Phosphatidylethanolamine (14-methyl-hexadecanoyl, anteiso-C17) + 0.0085871 Phosphatidylethanolamine (15-methyl-hexadecanoyl, iso-C17) + 0.0085871 Phosphatidylglycerol (dioctadecanoyl, n-C18:0) + 0.0085871 Phosphatidylglycerol (14-methyl-hexadecanoyl, anteiso-C17) + 0.0085871 Phosphatidylglycerol (15-methyl-hexadecanoyl, iso-C17) + 0.17619 L-phenylalanine + 0.0079397 Protoheme + 0.16103 L-proline + Protein biosynthesis + 0.0079397 Putrescine + 0.0079397 Pyridoxal 5-phosphate + 0.0079397 Ubiquinone-8 + 0.0079397 Riboflavin + RNA transcription + 0.21675 L-serine + 0.0079397 Siroheme + 0.0079397 sulfate + 0.0079397 Spermidine + 0.0079397 5,6,7,8-Tetrahydrofolate + 0.0079397 Thiamine diphosphate + 0.18684 L-threonine + 0.054496 L-tryptophan + 0.11104 L-tyrosine + 0.0018061 Undecaprenyl diphosphate + 0.028225 UTP + 0.30772 L-valine + 0.0079397 Zinc → 0.0072242 Peptidoglycan polymer (n-1 subunits) + 41.257 ADP + 0.0079397 apoprotein + Produced biomass + 0.0079397 Cobinamide + 0.0079397 5,6-Dimethylbenzimidazole + 45.354 H2O + 41.2491 phosphate + 0.18489 Diphosphate | cytosol | - | - | -
flavin reductase (NAD) | H+ + NADH + Riboflavin → NAD+ + Reduced riboflavin | cytosol | 1.5.1.36, 1.5.1.41 | SA56_RS09080 | -
frdo | Reduced ferredoxin + NADP+ → Oxidized ferredoxin + H+ + NADPH | cytosol | 1.18.1.2 | SA56_RS23610 or WP_000796301.1 | -
hydrogenase (ubiquinone-8: 2 protons), periplasmatic | Hydrogen [cytosol] + 2 H+ [cytosol] + Ubiquinone-8 [cytosol] → 2 H+ [periplasm] + Ubiquinol-8 [cytosol] | several | - | - | -
NADH dehydrogenase (ubiquinone-8 ) | H+ + NADH + Ubiquinone-8 → NAD+ + Ubiquinol-8 | cytosol | 1.6.5.3 | WP_000211053.1 or SA56_RS20525 | -
NADH dehydrogenase (ubiquinone-8 & 3.5 protons), periplasmatic | 4.5 H+ [cytosol] + NADH [cytosol] + Ubiquinone-8 [cytosol] → 3.5 H+ [periplasm] + NAD+ [cytosol] + Ubiquinol-8 [cytosol] | several | - | - | -
Nitrate reductase (Ubiquinol-8), periplasmatic | 2 H+ [cytosol] + Nitrate [cytosol] + Ubiquinol-8 [cytosol] → H2O [cytosol] + 2 H+ [periplasm] + Nitrite [cytosol] + Ubiquinone-8 [cytosol] | several | - | - | -
Cytochrome c nitrite reductase | 6 Ferricytochrome c + 2 H2O + Ammonium ⇌ 6 Ferrocytochrome C + 8 H+ + Nitrite | cytosol | 1.7.2.2 | SA56_RS24650 | -
Respiratory nitrate reductase, periplasmic (Ubiquinol), periplasmatic | Nitrate [periplasm] + Ubiquinol-8 [cytosol] → H2O [periplasm] + Nitrite [periplasm] + Ubiquinone-8 [cytosol] | several | - | - | -
Ammonia-forming cytochrome c nitrite reductase, periplasmic (Menaquinol), periplasmatic | 2 H+ [periplasm] + 3 Menaquinol 8 [cytosol] + Nitrite [periplasm] → 2 H2O [periplasm] + 3 Menaquinone 8 [cytosol] + Ammonium [periplasm] | several | - | - | -
Hydrogenase (menaquinone8: 2 protons), periplasmatic | Hydrogen [cytosol] + 2 H+ [cytosol] + Menaquinone 8 [cytosol] → 2 H+ [periplasm] + Menaquinol 8 [cytosol] | several | - | - | -
Cytochrome oxidase, proton pump (Menaquinol), periplasmatic | 4 H+ [cytosol] + Menaquinol 8 [cytosol] + 0.5 O2 [cytosol] → H2O [cytosol] + 4 H+ [periplasm] + Menaquinone 8 [cytosol] | several | - | - | -
NADH dehydrogenase (menaquinone-8 & 0 protons) | H+ + Menaquinone 8 + NADH → Menaquinol 8 + NAD+ | cytosol | 1.6.5.3 | WP_000211053.1 or SA56_RS20525 | -
cytochrome oxidase bd (menaquinol-8: 2 protons), periplasmatic | 2 H+ [cytosol] + Menaquinol 8 [cytosol] + 0.5 O2 [cytosol] → H2O [cytosol] + 2 H+ [periplasm] + Menaquinone 8 [cytosol] | several | - | - | -
Dimethyl sulfoxide reductase (Menaquinol 8) | Dimethyl sulfoxide + Menaquinol 8 → Dimethyl sulfide + H2O + Menaquinone 8 | cytosol | 1.8.5.3 | (SA56_RS16030 or SA56_RS14680) and (SA56_RS26185 or SA56_RS16035 or SA56_RS14685) and (SA56_RS19445 or SA56_RS14675 or SA56_RS16025) | -
Dimethyl sulfoxide reductase (Menaquinol), periplasmatic | Dimethyl sulfoxide [periplasm] + Menaquinol 8 [cytosol] → Dimethyl sulfide [periplasm] + H2O [periplasm] + Menaquinone 8 [cytosol] | several | - | - | -
Nitrate reductase (Menaquinol-8), periplasmatic | 2 H+ [cytosol] + Menaquinol 8 [cytosol] + Nitrate [cytosol] → H2O [cytosol] + 2 H+ [periplasm] + Menaquinone 8 [cytosol] + Nitrite [cytosol] | several | - | - | -
Respiratory nitrate reductase, periplasmic (Menaquinol), periplasmatic | Menaquinol 8 [cytosol] + Nitrate [periplasm] → H2O [periplasm] + Menaquinone 8 [cytosol] + Nitrite [periplasm] | several | - | - | -
Ammonia-forming cytochrome c nitrite reductase, periplasmic (Ubiquinol), periplasmatic | 2 H+ [periplasm] + Nitrite [periplasm] + 3 Ubiquinol-8 [cytosol] → 2 H2O [periplasm] + Ammonium [periplasm] + 3 Ubiquinone-8 [cytosol] | several | - | - | -
Trimethylamine N-oxide reductase (menaquinol 8) | H+ + Menaquinol 8 + Trimethylamine N-oxide → H2O + Menaquinone 8 + trimethylamine | cytosol | 1.6.6.9 | (SA56_RS16025 or SA56_RS14675 or SA56_RS19445) and (SA56_RS14685 or SA56_RS26185 or SA56_RS16035) and (SA56_RS16030 or SA56_RS14680) | -
Trimethylamine N-oxide reductase menaquinol 8 (extracellular) irreversible, periplasmatic | H+ [periplasm] + Menaquinol 8 [cytosol] + Trimethylamine N-oxide [periplasm] → H2O [periplasm] + Menaquinone 8 [cytosol] + trimethylamine [periplasm] | several | - | - | -
Trimethylamine N-oxide reductase demethylmenaquinol 8 (extracellular), periplasmatic | 2-Demethylmenaquinol 8 [cytosol] + H+ [periplasm] + Trimethylamine N-oxide [periplasm] ⇌ 2-Demethylmenaquinone 8 [cytosol] + H2O [periplasm] + trimethylamine [periplasm] | several | - | - | -
Hydrogenase (Demethylmenaquinone-8: 2 protons) | 2-Demethylmenaquinone 8 + Hydrogen → 2-Demethylmenaquinol 8 | cytosol | 1.12.99.6 | (SA56_RS11260 or SA56_RS16560 or SA56_RS19230) and (SA56_RS19225 or SA56_RS11275 or SA56_RS16555) | -
Dimethyl sulfoxide reductase (Demethylmenaquinol 8) | 2-Demethylmenaquinol 8 + Dimethyl sulfoxide → 2-Demethylmenaquinone 8 + Dimethyl sulfide + H2O | cytosol | 1.8.5.3 | (SA56_RS14675 or SA56_RS16025 or SA56_RS19445) and (SA56_RS16035 or SA56_RS26185 or SA56_RS14685) and (SA56_RS16030 or SA56_RS14680) | -
NADH dehydrogenase (demethylmenaquinone-8 & 0 protons) | 2-Demethylmenaquinone 8 + H+ + NADH → 2-Demethylmenaquinol 8 + NAD+ | cytosol | 1.6.5.3 | SA56_RS20525 or WP_000211053.1 | -
Dimethyl sulfoxide reductase (2-demethylmenaquinone), periplasmatic | 2-Demethylmenaquinol 8 [cytosol] + Dimethyl sulfoxide [periplasm] → 2-Demethylmenaquinone 8 [cytosol] + Dimethyl sulfide [periplasm] + H2O [periplasm] | several | - | - | -
Trimethylamine N-oxide reductase (demethylmenaquinol 8) | 2-Demethylmenaquinol 8 + H+ + Trimethylamine N-oxide → 2-Demethylmenaquinone 8 + H2O + trimethylamine | cytosol | 1.6.6.9 | (SA56_RS19445 or SA56_RS14675 or SA56_RS16025) and (SA56_RS16030 or SA56_RS14680) and (SA56_RS14685 or SA56_RS16035 or SA56_RS26185) | -
sn-glycerol 3-phosphate:quinone oxidoreductase | Glycerol 3-phosphate + Chinone ⇌ Dihydroxyacetone phosphate + Hydroquinone | cytosol | - | WP_000448178.1 | -